Lactobacillus malefermentans DSM 5705 = KCTC 3548 (Tjmoutinho/Lactobacillus): Thiamine metabolism
Organism: Secundilactobacillus malefermentans DSM 5705 = KCTC 3548
7 reactions and 7 genes.
The model file names no subsystems; reactions are grouped by the subsystem or pathway that their identifiers have in BiGG, VMH, KEGG or MetaCyc, so a group may be only a fragment of its pathway.

- ATP + Thiamin ⇌ AMP + TPP + H+ in the cytosol. ATP:thiamine diphosphotransferase (EC 2.7.6.2), encoded by 1122149_._3_._peg_._1316.
- ATP + H+ + Thiamine phosphate ⇌ ADP + TPP in the cytosol. ATP:thiamin-phosphate phosphotransferase (EC 2.7.4.16), encoded by 1122149_._3_._peg_._2004.
- H2O + Thiamin → H+ + Toxopyrimidine + 4-Methyl-5--2-hydroxyethyl-thiazole in the cytosol. Thiamin hydrolase (EC 3.5.99.2), encoded by 1122149_._3_._peg_._1373.
- ATP + Toxopyrimidine ⇌ ADP + H+ + 4-Amino-5-phosphomethyl-2-methylpyrimidine in the cytosol. ATP:4-amino-5-hydroxymethyl-2-methylpyrimidine 5-phosphotransferase (EC 2.7.1.49), encoded by 1122149_._3_._peg_._495 or 1122149_._3_._peg_._713.
- ATP + H+ + 4-Amino-5-phosphomethyl-2-methylpyrimidine ⇌ ADP + 4-Amino-2-methyl-5-diphosphomethylpyrimidine in the cytosol. ATP:4-amino-2-methyl-5-phosphomethylpyrimidine phosphotransferase (EC 2.7.4.7), encoded by 1122149_._3_._peg_._495 or 1122149_._3_._peg_._713.
- 4-Methyl-5--2-phosphoethyl-thiazole + 4-Amino-2-methyl-5-diphosphomethylpyrimidine ⇌ PPi + Thiamine phosphate in the cytosol. 2-methyl-4-amino-5-hydroxymethylpyrimidine-diphosphate:4-methyl-5-(2-phosphoethyl)-thiazole 2-methyl-4-aminopyridine-5-methenyltransferase (EC 2.5.1.3), encoded by 1122149_._3_._peg_._714.
- ATP + 4-Methyl-5--2-hydroxyethyl-thiazole ⇌ ADP + H+ + 4-Methyl-5--2-phosphoethyl-thiazole in the cytosol. ATP:4-methyl-5-(2-hydroxyethyl)-thiazole 2-phosphotransferase (EC 2.7.1.50), encoded by 1122149_._3_._peg_._712.

Genes: 1122149_._3_._peg_._714, 1122149_._3_._peg_._495, 1122149_._3_._peg_._713, 1122149_._3_._peg_._1316, 1122149_._3_._peg_._1373, 1122149_._3_._peg_._712, 1122149_._3_._peg_._2004